216816.0 (lanl/friendlyNets): superpathway of chorismate metabolism
Organism: Bifidobacterium longum
4 reactions and 2 genes.
The model file names no subsystems; reactions are grouped by the subsystem or pathway that their identifiers have in BiGG, VMH, KEGG or MetaCyc, so a group may be only a fragment of its pathway.

1. 1,4-dihydroxy-2-naphthoate octaprenyltransferase, EC 2.5.1.74
   1-4-Dihydroxy-2-naphthoate + Farnesylfarnesylgeraniol => 2-Demethylmenaquinol 8 + CO2 + PPi  (cytosol)
   Genes: SDO37866.1

2. S-adenosylmethione:2-demthylmenaquinole methyltransferase (menaquinone 8), EC 2.1.1.163
   S-Adenosyl-L-methionine + 2-Demethylmenaquinol 8 => S-Adenosyl-homocysteine + H+ + Menaquinol 8  (cytosol)

3. GTP 7,8-8,9-dihydrolase, EC 3.5.4.16
   H2O + GTP => Formate + H+ + 7,8-Dihydroneopterin 3'-triphosphate  (cytosol)
   Genes: SDO38472.1

4. 5-demethylubiquinone-8 methyltransferase, EC 2.1.1.64
   S-Adenosyl-L-methionine + 2-Octaprenyl-3-methyl-5-hydroxy-6-methoxy-1,4-benzoquinone => S-Adenosyl-homocysteine + H+ + Ubiquinol-8  (cytosol)

Genes: SDO37866.1, SDO38472.1